Nicotinate and nicotinamide metabolism in Lacticaseibacillus rhamnosus
Subsystem of Lactobacillus rhamnosus strain B1 (Tjmoutinho/Lactobacillus), a genome-scale metabolic model of Lacticaseibacillus rhamnosus. It holds 10 reactions and 9 genes.
The model file names no subsystems; reactions are grouped by the subsystem or pathway that their identifiers have in BiGG, VMH, KEGG or MetaCyc, so a group may be only a fragment of its pathway.

1. N-Ribosylnicotinamide:orthophosphate ribosyltransferase (rxn01646_c), EC 2.4.2.1
   Phosphate + N-Ribosylnicotinamide <-> H+ + Nicotinamide + Ribose 1-phosphate  (cytosol)
   Genes: 47715_._329_._peg_._2549

2. Nicotinamide amidohydrolase (rxn00938_c), EC 3.5.1.19, 3.5.1.4
   H2O + Nicotinamide -> NH3 + Niacin  (cytosol)
   Genes: 47715_._329_._peg_._242

3. Nicotinate D-ribonucleoside:orthophosphate ribosyltransferase (rxn01647_c), EC 2.4.2.1
   Phosphate + Nicotinate D-ribonucleoside <-> H+ + Niacin + Ribose 1-phosphate  (cytosol)
   Genes: 47715_._329_._peg_._2549

4. Nicotinate D-ribonucleotide:diphosphate phosphoribosyltransferase (rxn01265_c), EC 2.4.2.11
   PPi + Nicotinate ribonucleotide <-> PRPP + Niacin  (cytosol)
   Genes: 47715_._329_._peg_._1574 or 47715_._329_._peg_._243

5. Nicotinate-nucleotide:pyrophosphate phosphoribosyltransferase (carboxylating) (rxn02402_c), EC 2.4.2.19
   H+ + PRPP + Quinolinate -> CO2 + PPi + Nicotinate ribonucleotide  (cytosol)
   Genes: 47715_._329_._peg_._2243

6. ATP:nicotinamide-nucleotide adenylyltransferase (rxn02155_c), EC 2.7.7.1, 2.7.7.18
   ATP + Nicotinate ribonucleotide <-> PPi + Deamido-NAD  (cytosol)
   Genes: 47715_._329_._peg_._1703 or 47715_._329_._peg_._1703

7. deamido-NAD+:ammonia ligase (AMP-forming) (rxn00138_c), EC 6.3.1.5, 6.3.5.1
   ATP + NH3 + Deamido-NAD -> NAD + PPi + AMP + 2 H+  (cytosol)
   Genes: 47715_._329_._peg_._1576

8. ATP:N-ribosylnicotinamide 5'-phosphotransferase (rxn01671_c), EC 2.7.1.22
   ATP + N-Ribosylnicotinamide <-> ADP + H+ + Nicotinamide ribonucleotide  (cytosol)
   Genes: 47715_._329_._peg_._2050

9. ATP:nicotinamide-nucleotide adenylyltransferase (rxn00105_c), EC 2.7.7.1, 2.7.7.18
   ATP + Nicotinamide ribonucleotide <-> NAD + PPi  (cytosol)
   Genes: 47715_._329_._peg_._1703

10. ATP:NAD+ 2'-phosphotransferase (rxn00077_c), EC 2.7.1.23
   ATP + NAD <-> NADP + ADP + H+  (cytosol)
   Genes: 47715_._329_._peg_._2879

Genes: 47715_._329_._peg_._2243, 47715_._329_._peg_._242, 47715_._329_._peg_._1703, 47715_._329_._peg_._2549, 47715_._329_._peg_._1574, 47715_._329_._peg_._243, 47715_._329_._peg_._2050, 47715_._329_._peg_._2879, 47715_._329_._peg_._1576